One subsystem of Genome-scale metabolic model for hepatocytes, iHepatocytes2322 (RyanYip-Kat/scCompass), a genome-scale metabolic model of an organism or community that the file does not name: 75 reactions.

1. HMR_7373, EC 3.2.1.51
   H2O + keratan sulfate I => 6-deoxy-L-galactose + keratan sulfate I, degradation product 1  (compartment s)

2. HMR_7375, EC 3.2.1.51
   H2O + keratan sulfate I => 6-deoxy-L-galactose + keratan sulfate I, degradation product 1  (compartment l)

3. HMR_7376, EC 3.5.1.26
   H2O + keratan sulfate I, degradation product 1 => [protein]-L-asparagine + keratan sulfate I, degradation product 2  (compartment l)

4. HMR_7377, EC 3.2.1.96
   H2O + keratan sulfate I, degradation product 2 => keratan sulfate I, degradation product 3 + N-acetylglucosamine  (compartment l)

5. HMR_7378, EC 3.1.6.4, 3.2.1.18, 3.2.1.23, 3.4.16.5
   H2O + keratan sulfate I, degradation product 3 => keratan sulfate I, degradation product 4 + N-acetylneuraminate  (compartment l)

6. HMR_7379, EC 3.1.6.4, 3.2.1.18, 3.2.1.23, 3.4.16.5
   H2O + keratan sulfate I, degradation product 4 => keratan sulfate I, degradation product 5 + sulfate  (compartment l)

7. HMR_7380, EC 3.1.6.4, 3.2.1.18, 3.2.1.23, 3.4.16.5
   2 H2O + keratan sulfate I, degradation product 5 => 2 galactose + keratan sulfate I, degradation product 6  (compartment l)

8. HMR_7381, EC 3.1.6.14
   H2O + keratan sulfate I, degradation product 6 => keratan sulfate I, degradation product 7 + sulfate  (compartment l)

9. HMR_7383, EC 3.2.1.52
   2 H2O + keratan sulfate I, degradation product 7 => keratan sulfate I, degradation product 8 + 2 N-acetylglucosamine  (compartment l)

10. HMR_7384, EC 3.1.6.4, 3.2.1.18, 3.2.1.23, 3.4.16.5
   H2O + keratan sulfate I, degradation product 8 => galactose + keratan sulfate I, degradation product 9  (compartment l)

11. HMR_7385, EC 3.1.6.14
   H2O + keratan sulfate I, degradation product 9 => keratan sulfate I, degradation product 10 + sulfate  (compartment l)

12. HMR_7386, EC 3.2.1.52
   H2O + keratan sulfate I, degradation product 10 => keratan sulfate I, degradation product 11 + N-acetylglucosamine  (compartment l)

13. HMR_7388, EC 3.1.6.4, 3.2.1.18, 3.2.1.23, 3.4.16.5
   H2O + keratan sulfate I, degradation product 11 => galactose + keratan sulfate I, degradation product 12  (compartment l)

14. HMR_7389, EC 3.1.6.14
   H2O + keratan sulfate I, degradation product 12 => keratan sulfate I, degradation product 13 + sulfate  (compartment l)

15. HMR_7390, EC 3.2.1.52
   H2O + keratan sulfate I, degradation product 13 => keratan sulfate I, degradation product 14 + N-acetylglucosamine  (compartment l)

16. HMR_7392, EC 3.1.6.4, 3.2.1.18, 3.2.1.23, 3.4.16.5
   H2O + keratan sulfate I, degradation product 14 => galactose + keratan sulfate I, degradation product 15  (compartment l)

17. HMR_7393, EC 3.1.6.14
   H2O + keratan sulfate I, degradation product 15 => keratan sulfate I, degradation product 16 + sulfate  (compartment l)

18. HMR_7394, EC 3.2.1.52
   H2O + keratan sulfate I, degradation product 16 => keratan sulfate I, degradation product 17 + N-acetylglucosamine  (compartment l)

19. HMR_7396, EC 3.1.6.4, 3.2.1.18, 3.2.1.23, 3.4.16.5
   H2O + keratan sulfate I, degradation product 17 => galactose + keratan sulfate I, degradation product 18  (compartment l)

20. HMR_7397, EC 3.1.6.14
   H2O + keratan sulfate I, degradation product 18 => keratan sulfate I, degradation product 19 + sulfate  (compartment l)

21. HMR_7399, EC 3.2.1.52
   H2O + keratan sulfate I, degradation product 19 => keratan sulfate I, degradation product 20 + N-acetylglucosamine  (compartment l)

22. HMR_7400, EC 3.1.6.4, 3.2.1.18, 3.2.1.23, 3.4.16.5
   H2O + keratan sulfate I, degradation product 20 => galactose + keratan sulfate I, degradation product 21  (compartment l)

23. HMR_7401, EC 3.1.6.14
   H2O + keratan sulfate I, degradation product 21 => keratan sulfate I, degradation product 22 + sulfate  (compartment l)

24. HMR_7402, EC 3.2.1.52
   H2O + keratan sulfate I, degradation product 22 => keratan sulfate I, degradation product 23 + N-acetylglucosamine  (compartment l)

25. HMR_7404, EC 3.1.6.4, 3.2.1.18, 3.2.1.23, 3.4.16.5
   H2O + keratan sulfate I, degradation product 23 => galactose + keratan sulfate I, degradation product 24  (compartment l)

26. HMR_7405, EC 3.1.6.14
   H2O + keratan sulfate I, degradation product 24 => keratan sulfate I, degradation product 25 + sulfate  (compartment l)

27. HMR_7406, EC 3.2.1.52
   H2O + keratan sulfate I, degradation product 25 => keratan sulfate I, degradation product 26 + N-acetylglucosamine  (compartment l)

28. HMR_7408, EC 3.1.6.4, 3.2.1.18, 3.2.1.23, 3.4.16.5
   H2O + keratan sulfate I, degradation product 26 => galactose + keratan sulfate I, degradation product 27  (compartment l)

29. HMR_7409, EC 3.1.6.14
   H2O + keratan sulfate I, degradation product 27 => keratan sulfate I, degradation product 28 + sulfate  (compartment l)

30. HMR_7410, EC 3.2.1.52
   H2O + keratan sulfate I, degradation product 28 => keratan sulfate I, degradation product 29 + N-acetylglucosamine  (compartment l)

31. HMR_7412, EC 3.1.6.4, 3.2.1.18, 3.2.1.23, 3.4.16.5
   H2O + keratan sulfate I, degradation product 29 => galactose + keratan sulfate I, degradation product 30  (compartment l)

32. HMR_7413, EC 3.1.6.14
   H2O + keratan sulfate I, degradation product 30 => keratan sulfate I, degradation product 31 + sulfate  (compartment l)

33. HMR_7414, EC 3.2.1.52
   H2O + keratan sulfate I, degradation product 31 => keratan sulfate I, degradation product 32 + N-acetylglucosamine  (compartment l)

34. HMR_7416, EC 3.1.6.4, 3.2.1.18, 3.2.1.23, 3.4.16.5
   H2O + keratan sulfate I, degradation product 32 => galactose + keratan sulfate I, degradation product 33  (compartment l)

35. HMR_7417, EC 3.1.6.14
   H2O + keratan sulfate I, degradation product 33 => keratan sulfate I, degradation product 34 + sulfate  (compartment l)

36. HMR_7419, EC 3.2.1.52
   H2O + keratan sulfate I, degradation product 34 => keratan sulfate I, degradation product 35 + N-acetylglucosamine  (compartment l)

37. HMR_7420, EC 3.1.6.4, 3.2.1.18, 3.2.1.23, 3.4.16.5
   H2O + keratan sulfate I, degradation product 35 => galactose + keratan sulfate I, degradation product 36  (compartment l)

38. HMR_7421, EC 3.1.6.14
   H2O + keratan sulfate I, degradation product 36 => keratan sulfate I, degradation product 37 + sulfate  (compartment l)

39. HMR_7422, EC 3.2.1.52
   H2O + keratan sulfate I, degradation product 37 => keratan sulfate I, degradation product 38 + N-acetylglucosamine  (compartment l)

40. HMR_7424, EC 3.1.6.4, 3.2.1.18, 3.2.1.23, 3.4.16.5
   H2O + keratan sulfate I, degradation product 38 => galactose + keratan sulfate I, degradation product 39  (compartment l)

41. HMR_7425, EC 3.2.1.52
   H2O + keratan sulfate I, degradation product 39 => keratan sulfate I, degradation product 40 + N-acetylglucosamine  (compartment l)

42. HMR_7426, EC 3.1.6.4, 3.2.1.18, 3.2.1.23, 3.4.16.5
   H2O + keratan sulfate I, degradation product 40 => galactose + keratan sulfate I, degradation product 41  (compartment l)

43. HMR_7427, EC 3.2.1.52
   H2O + keratan sulfate I, degradation product 41 => (alpha-D-mannosyl)2-beta-D-mannosyl-N-acetylglucosamine + N-acetylglucosamine  (compartment l)

44. HMR_7423, EC 3.2.1.52
   2 H2O + keratan sulfate I, degradation product 36 => keratan sulfate I, degradation product 38 + N-acetylglucosamine + sulfate  (compartment l)

45. HMR_7418, EC 3.2.1.52
   2 H2O + keratan sulfate I, degradation product 33 => keratan sulfate I, degradation product 35 + N-acetylglucosamine + sulfate  (compartment l)

46. HMR_7415, EC 3.2.1.52
   2 H2O + keratan sulfate I, degradation product 30 => keratan sulfate I, degradation product 32 + N-acetylglucosamine + sulfate  (compartment l)

47. HMR_7411, EC 3.2.1.52
   2 H2O + keratan sulfate I, degradation product 27 => keratan sulfate I, degradation product 29 + N-acetylglucosamine + sulfate  (compartment l)

48. HMR_7407, EC 3.2.1.52
   2 H2O + keratan sulfate I, degradation product 24 => keratan sulfate I, degradation product 26 + N-acetylglucosamine + sulfate  (compartment l)

49. HMR_7403, EC 3.2.1.52
   2 H2O + keratan sulfate I, degradation product 21 => keratan sulfate I, degradation product 23 + N-acetylglucosamine + sulfate  (compartment l)

50. HMR_7398, EC 3.2.1.52
   2 H2O + keratan sulfate I, degradation product 18 => keratan sulfate I, degradation product 20 + N-acetylglucosamine + sulfate  (compartment l)

51. HMR_7395, EC 3.2.1.52
   2 H2O + keratan sulfate I, degradation product 15 => keratan sulfate I, degradation product 17 + N-acetylglucosamine + sulfate  (compartment l)

52. HMR_7391, EC 3.2.1.52
   2 H2O + keratan sulfate I, degradation product 12 => keratan sulfate I, degradation product 14 + N-acetylglucosamine + sulfate  (compartment l)

53. HMR_7387, EC 3.2.1.52
   2 H2O + keratan sulfate I, degradation product 9 => keratan sulfate I, degradation product 11 + N-acetylglucosamine + sulfate  (compartment l)

54. HMR_7382, EC 3.2.1.52
   3 H2O + keratan sulfate I, degradation product 6 => keratan sulfate I, degradation product 8 + 2 N-acetylglucosamine + sulfate  (compartment l)

55. HMR_7455, EC 3.1.6.4, 3.2.1.18, 3.2.1.23, 3.4.16.5
   H2O + keratan sulfate II (core 2-linked) => keratan sulfate II (core 2-linked), degradation product 1 + N-acetylneuraminate  (compartment l)

56. HMR_7456, EC 3.1.6.4, 3.2.1.18, 3.2.1.23, 3.4.16.5
   H2O + keratan sulfate II (core 2-linked), degradation product 1 => keratan sulfate II (core 2-linked), degradation product 2 + sulfate  (compartment l)

57. HMR_7457, EC 3.1.6.4, 3.2.1.18, 3.2.1.23, 3.4.16.5
   2 H2O + keratan sulfate II (core 2-linked), degradation product 2 => 2 galactose + keratan sulfate II (core 2-linked), degradation product 3  (compartment l)

58. HMR_7458, EC 3.1.6.14
   H2O + keratan sulfate II (core 2-linked), degradation product 3 => keratan sulfate II (core 2-linked), degradation product 4 + sulfate  (compartment l)

59. HMR_7460, EC 3.2.1.52
   H2O + keratan sulfate II (core 2-linked), degradation product 4 => keratan sulfate II (core 2-linked), degradation product 5 + N-acetylglucosamine  (compartment l)

60. HMR_7461, EC 3.1.6.4, 3.2.1.18, 3.2.1.23, 3.4.16.5
   H2O + keratan sulfate II (core 2-linked), degradation product 5 => galactose + keratan sulfate II (core 2-linked), degradation product 6  (compartment l)

61. HMR_7462, EC 3.2.1.52
   2 H2O + keratan sulfate II (core 2-linked), degradation product 6 => keratan sulfate II (core 2-linked), degradation product 8 + N-acetylglucosamine + sulfate  (compartment l)

62. HMR_7465, EC 3.1.6.4, 3.2.1.18, 3.2.1.23, 3.4.16.5
   H2O + keratan sulfate II (core 2-linked), degradation product 8 => galactose + keratan sulfate II (core 2-linked), degradation product 9  (compartment l)

63. HMR_7466, EC 3.2.1.52
   H2O + keratan sulfate II (core 2-linked), degradation product 9 => F1alpha + N-acetylglucosamine  (compartment l)

64. HMR_7467, EC 3.1.6.4, 3.2.1.18, 3.2.1.23, 3.4.16.5
   F1alpha + H2O => core 6 + galactose  (compartment l)

65. HMR_7468
   core 6 + H2O => N-acetylglucosamine + Tn-antigen  (compartment l)

66. Alpha-N-Acetylgalactosaminidase, EC 3.2.1.49
   Tn-antigen + UDP => [protein]-L-serine + UDP-N-acetyl-D-galactosamine  (compartment l)

67. HMR_7463, EC 3.1.6.14
   H2O + keratan sulfate II (core 2-linked), degradation product 6 => keratan sulfate II (core 2-linked), degradation product 7 + sulfate  (compartment l)

68. HMR_7464, EC 3.2.1.52
   H2O + keratan sulfate II (core 2-linked), degradation product 7 => keratan sulfate II (core 2-linked), degradation product 8 + N-acetylglucosamine  (compartment l)

69. HMR_7459, EC 3.2.1.52
   2 H2O + keratan sulfate II (core 2-linked), degradation product 3 => keratan sulfate II (core 2-linked), degradation product 5 + N-acetylglucosamine + sulfate  (compartment l)

70. HMR_7484, EC 3.1.6.4, 3.2.1.18, 3.2.1.23, 3.4.16.5
   H2O + keratan sulfate II (core 4-linked) => keratan sulfate II (core 4-linked), degradation product 1 + N-acetylneuraminate  (compartment l)

71. HMR_7485, EC 3.1.6.4, 3.2.1.18, 3.2.1.23, 3.4.16.5
   H2O + keratan sulfate II (core 4-linked), degradation product 1 => keratan sulfate II (core 4-linked), degradation product 2 + sulfate  (compartment l)

72. HMR_7486, EC 3.1.6.4, 3.2.1.18, 3.2.1.23, 3.4.16.5
   2 H2O + keratan sulfate II (core 4-linked), degradation product 2 => 2 galactose + keratan sulfate II (core 4-linked), degradation product 3  (compartment l)

73. HMR_7487, EC 3.1.6.14
   H2O + keratan sulfate II (core 4-linked), degradation product 3 => keratan sulfate II (core 4-linked), degradation product 4 + sulfate  (compartment l)

74. HMR_7489, EC 3.2.1.52
   2 H2O + keratan sulfate II (core 4-linked), degradation product 4 => keratan sulfate II (core 2-linked), degradation product 5 + 2 N-acetylglucosamine  (compartment l)

75. HMR_7488, EC 3.2.1.52
   3 H2O + keratan sulfate II (core 4-linked), degradation product 3 => keratan sulfate II (core 2-linked), degradation product 5 + 2 N-acetylglucosamine + sulfate  (compartment l)

Subsystem: Keratan sulfate degradation